enterocyte_VMH_v2 (Anna-cell/mimeco): Pyruvate metabolism
Organism: Homo sapiens
3 reactions and 3 genes.
The model file names no subsystems; reactions are grouped by the subsystem or pathway that their identifiers have in BiGG, VMH, KEGG or MetaCyc, so a group may be only a fragment of its pathway.

1. malic enzyme (NADP), mitochondrial (ME2m), EC 1.1.1.40
   (S)-malate(2-) + NADP+ => CO2 + pyruvate + NADPH  (mitochondrion)
   Genes: ME2 or ME3

2. pyruvate carboxylase (PCm), EC 6.4.1.1
   ATP(4-) + Bicarbonate + pyruvate => H+ + Oxaloacetate + ADP + phosphate  (mitochondrion)
   Genes: PC or PC

3. oxaloacetate decarboxylase (OAADC), EC 1.1.1.38, 1.1.1.40, 4.1.1.3
   H+ + Oxaloacetate => pyruvate + CO2  (cytosol)